One subsystem of modelKMX_SOD (edkerk/pcSecYeastSpecies), a genome-scale metabolic model of an organism or community that the file does not name: 21468 reactions and 269 genes (part 49 of 97).
The model file names no subsystems; reactions are grouped by the subsystem or pathway that their identifiers have in BiGG, VMH, KEGG or MetaCyc, so a group may be only a fragment of its pathway.

9169. KLMA_30019 Signal peptidase
   H2O [cytoplasm] + KLMA 30019 translocate 3 [cytoplasm] => KLMA_30019 [endoplasmic reticulum] + KLMA_30019_sp [endoplasmic reticulum]

9170. KLMA_30019_ERNG_NG_OSTC_complex ER N-glycosylation
   2 Glucose(3)Mannose(9)GlucoseNAc(2)-PP-dolichol [endoplasmic reticulum] + KLMA_30019 [endoplasmic reticulum] => 2 dolichyl phosphate[endoplasmic reticulum] + KLMA_30019_G3M9 [endoplasmic reticulum]

9171. KLMA_30019_export sp to cytosol
   KLMA_30019_sp [endoplasmic reticulum] => KLMA 30019 sp [cytoplasm]

9172. KLMA_30019_M9_Survaliancecplx formation of misfoled protein_Yos9p_Hrd1p_Hrd3p
   8 Ubiquitin for Transfer [cytoplasm] + KLMA_30019_M9_misf_G5 [endoplasmic reticulum] => 8 Ubiquitin [cytoplasm] + KLMA 30019 M9 misf G6 [cytoplasm]

9173. KLMA 30019 M9 ERAD sec Dsk2p Rad23p Png1p Uba1p complex
   KLMA 30019 M9 misf G6 [cytoplasm] => 4 N-acetyl-alpha-D-glucosamine 1-phosphate [cytoplasm] + 14 D-mannose [endoplasmic reticulum] + KLMA 30019 misfolding [cytoplasm]

9174. KLMA 30019 M8 GNG G4 mature transportFromGolgiToOthercompartment
   KLMA 30019 M8 GNG G4 mature[Golgi] [Golgi] => KLMA 30019 folding [cytoplasm]

9175. KLMA_30028 Signal peptidase
   H2O [cytoplasm] + KLMA 30028 translocate 3 [cytoplasm] => KLMA_30028 [endoplasmic reticulum] + KLMA_30028_sp [endoplasmic reticulum]

9176. KLMA_30028_OG_EROG_Pmt2p_Pmt5p_Pmt1p_Pmt6p_Pmt4p_Pmt3p_complex ER O-glycosylation
   2 dolichyl D-mannosyl phosphate [endoplasmic reticulum] + KLMA_30028 [endoplasmic reticulum] => 2 dolichyl phosphate[endoplasmic reticulum] + KLMA_30028_OG_M1 [endoplasmic reticulum]

9177. KLMA_30028_OG_M1_ERNG_NG_OSTC_complex ER N-glycosylation
   2 Glucose(3)Mannose(9)GlucoseNAc(2)-PP-dolichol [endoplasmic reticulum] + KLMA_30028_OG_M1 [endoplasmic reticulum] => 2 dolichyl phosphate[endoplasmic reticulum] + KLMA_30028_OG_M1_G3M9 [endoplasmic reticulum]

9178. KLMA_30028_export sp to cytosol
   KLMA_30028_sp [endoplasmic reticulum] => KLMA 30028 sp [cytoplasm]

9179. KLMA 30028 OG M1 M9 ERADM sec Sbh1p Sss1p Ssh1p Cdc48p Ubx2p Ufd1p Npl4p complex
   8 Ubiquitin for Transfer [cytoplasm] + KLMA_30028_OG_M1_M9_misf_G5 [endoplasmic reticulum] => 8 Ubiquitin [cytoplasm] + KLMA 30028 OG M1 M9 misf G6 [cytoplasm]

9180. KLMA 30028 OG M1 M9 ERAD sec Dsk2p Rad23p Png1p Uba1p complex
   KLMA 30028 OG M1 M9 misf G6 [cytoplasm] => 4 N-acetyl-alpha-D-glucosamine 1-phosphate [cytoplasm] + 16 D-mannose [endoplasmic reticulum] + KLMA 30028 misfolding [cytoplasm]

9181. KLMA 30028 OG M1 M8 GNG G4 GOG G2 mature GLER COPI formation Arf1p Gea1p Gea2p Rer1p Erd2p Cop1p Sec26p Sec27p Sec21p Ret2p Sec28p Ret3p
   2 H2O [cytoplasm] + 2 GTP [cytoplasm] + KLMA 30028 OG M1 M8 GNG G4 GOG G2 mature[Golgi] [Golgi] => 2 H+ [cytoplasm] + 2 phosphate [cytoplasm] + 2 GDP [cytoplasm] + KLMA 30028 OG M1 M8 GNG G4 GOG G2 mature COPI G1 [cytoplasm]

9182. KLMA 30028 OG M1 M8 GNG G4 GOG G2 mature GLER COPI uncoating and fission Rer1p Ret2p Cop1p Sec27p Sec21p Bet1p
   KLMA 30028 OG M1 M8 GNG G4 GOG G2 mature COPI G1 [cytoplasm] => KLMA_30028_mature [endoplasmic reticulum]

9183. KLMA_30031 Signal peptidase
   H2O [cytoplasm] + KLMA 30031 translocate 3 [cytoplasm] => KLMA_30031 [endoplasmic reticulum] + KLMA_30031_sp [endoplasmic reticulum]

9184. KLMA_30031_OG_EROG_Pmt2p_Pmt5p_Pmt1p_Pmt6p_Pmt4p_Pmt3p_complex ER O-glycosylation
   2 dolichyl D-mannosyl phosphate [endoplasmic reticulum] + KLMA_30031 [endoplasmic reticulum] => 2 dolichyl phosphate[endoplasmic reticulum] + KLMA_30031_OG_M1 [endoplasmic reticulum]

9185. KLMA_30031_OG_M1_ERNG_NG_OSTC_complex ER N-glycosylation
   Glucose(3)Mannose(9)GlucoseNAc(2)-PP-dolichol [endoplasmic reticulum] + KLMA_30031_OG_M1 [endoplasmic reticulum] => dolichyl phosphate[endoplasmic reticulum] + KLMA_30031_OG_M1_G3M9 [endoplasmic reticulum]

9186. KLMA_30031_export sp to cytosol
   KLMA_30031_sp [endoplasmic reticulum] => KLMA 30031 sp [cytoplasm]

9187. KLMA_30031_OG_M1_M9_Survaliancecplx formation of misfoled protein_Yos9p_Hrd1p_Hrd3p
   8 Ubiquitin for Transfer [cytoplasm] + KLMA_30031_OG_M1_M9_misf_G5 [endoplasmic reticulum] => 8 Ubiquitin [cytoplasm] + KLMA 30031 OG M1 M9 misf G6 [cytoplasm]

9188. KLMA 30031 OG M1 M9 ERAD sec Dsk2p Rad23p Png1p Uba1p complex
   KLMA 30031 OG M1 M9 misf G6 [cytoplasm] => 2 N-acetyl-alpha-D-glucosamine 1-phosphate [cytoplasm] + 9 D-mannose [endoplasmic reticulum] + KLMA 30031 misfolding [cytoplasm]

9189. KLMA_30034 Signal peptidase
   H2O [cytoplasm] + KLMA 30034 translocate 3 [cytoplasm] => KLMA_30034 [endoplasmic reticulum] + KLMA_30034_sp [endoplasmic reticulum]

9190. KLMA_30034_ERNG_NG_OSTC_complex ER N-glycosylation
   8 Glucose(3)Mannose(9)GlucoseNAc(2)-PP-dolichol [endoplasmic reticulum] + KLMA_30034 [endoplasmic reticulum] => 8 dolichyl phosphate[endoplasmic reticulum] + KLMA_30034_G3M9 [endoplasmic reticulum]

9191. KLMA_30034_export sp to cytosol
   KLMA_30034_sp [endoplasmic reticulum] => KLMA 30034 sp [cytoplasm]

9192. KLMA_30034_M9_Survaliancecplx formation of misfoled protein_Yos9p_Hrd1p_Hrd3p
   8 Ubiquitin for Transfer [cytoplasm] + KLMA_30034_M9_misf_G5 [endoplasmic reticulum] => 8 Ubiquitin [cytoplasm] + KLMA 30034 M9 misf G6 [cytoplasm]

9193. KLMA 30034 M9 ERAD sec Dsk2p Rad23p Png1p Uba1p complex
   KLMA 30034 M9 misf G6 [cytoplasm] => 16 N-acetyl-alpha-D-glucosamine 1-phosphate [cytoplasm] + 56 D-mannose [endoplasmic reticulum] + KLMA 30034 misfolding [cytoplasm]

9194. KLMA 30034 M8 GNG G4 mature LDSV Arf1p Sec3p Sec5p Sec6p Sec8p Sec10p Sec15p Exo70p Exo84p Sec4p Chc1p Clc1p
   H2O [cytoplasm] + GTP [cytoplasm] + KLMA 30034 M8 GNG G4 mature[Golgi] [Golgi] => H+ [cytoplasm] + phosphate [cytoplasm] + GDP [cytoplasm] + KLMA_30034_folding [cell envelope]

9195. r_1218_3_complex_formation
   KLMA_30034_folding [cell envelope] => r 1218 3 complex [cytoplasm]

9196. r_1241_4_complex_formation
   KLMA_30034_folding [cell envelope] => r 1241 4 complex [cytoplasm]

9197. r_1243_8_complex_formation
   KLMA_30034_folding [cell envelope] => r 1243 8 complex [cytoplasm]

9198. r_1256_9_complex_formation
   KLMA_30034_folding [cell envelope] => r 1256 9 complex [cytoplasm]

9199. r_1296_3_complex_formation
   KLMA_30034_folding [cell envelope] => r 1296 3 complex [cytoplasm]

9200. r_1297_8_complex_formation
   KLMA_30034_folding [cell envelope] => r 1297 8 complex [cytoplasm]

9201. KLMA_30035 Signal peptidase
   H2O [cytoplasm] + KLMA 30035 translocate 3 [cytoplasm] => KLMA_30035 [endoplasmic reticulum] + KLMA_30035_sp [endoplasmic reticulum]

9202. KLMA_30035_export sp to cytosol
   KLMA_30035_sp [endoplasmic reticulum] => KLMA 30035 sp [cytoplasm]

9203. KLMA_30035_ERADM_sec_Sbh1p_Sss1p_Ssh1p_Cdc48p_Ubx2p_Ufd1p_Npl4p_complex
   8 Ubiquitin for Transfer [cytoplasm] + KLMA_30035_misf_G5 [endoplasmic reticulum] => 8 Ubiquitin [cytoplasm] + KLMA 30035 misf G6 [cytoplasm]

9204. KLMA 30035 mature GLER COPI formation Arf1p Gea1p Gea2p Rer1p Erd2p Cop1p Sec26p Sec27p Sec21p Ret2p Sec28p Ret3p
   2 H2O [cytoplasm] + 2 GTP [cytoplasm] + KLMA 30035 mature[Golgi] [Golgi] => 2 H+ [cytoplasm] + 2 phosphate [cytoplasm] + 2 GDP [cytoplasm] + KLMA 30035 mature COPI G1 [cytoplasm]

9205. KLMA 30035 mature GLER COPI uncoating and fission Rer1p Ret2p Cop1p Sec27p Sec21p Bet1p
   KLMA 30035 mature COPI G1 [cytoplasm] => KLMA_30035_mature [endoplasmic reticulum]

9206. KLMA_30035_mature_GLER3_final demand
   KLMA_30035_mature [endoplasmic reticulum] => KLMA_30035_folding [endoplasmic reticulum membrane]

9207. r_0362_complex_formation
   KLMA_30035_folding [endoplasmic reticulum membrane] => r 0362 complex [cytoplasm]

9208. r_0375_2_complex_formation
   KLMA_30035_folding [endoplasmic reticulum membrane] => r 0375 2 complex [cytoplasm]

9209. r_0381_complex_formation
   KLMA_30035_folding [endoplasmic reticulum membrane] => r 0381 complex [cytoplasm]

9210. KLMA_30063 Signal peptidase
   H2O [cytoplasm] + KLMA 30063 translocate 3 [cytoplasm] => KLMA_30063 [endoplasmic reticulum] + KLMA_30063_sp [endoplasmic reticulum]

9211. KLMA_30063_ERNG_NG_OSTC_complex ER N-glycosylation
   Glucose(3)Mannose(9)GlucoseNAc(2)-PP-dolichol [endoplasmic reticulum] + KLMA_30063 [endoplasmic reticulum] => dolichyl phosphate[endoplasmic reticulum] + KLMA_30063_G3M9 [endoplasmic reticulum]

9212. KLMA_30063_export sp to cytosol
   KLMA_30063_sp [endoplasmic reticulum] => KLMA 30063 sp [cytoplasm]

9213. KLMA_30063_M9_Survaliancecplx formation of misfoled protein_Yos9p_Hrd1p_Hrd3p
   8 Ubiquitin for Transfer [cytoplasm] + KLMA_30063_M9_misf_G5 [endoplasmic reticulum] => 8 Ubiquitin [cytoplasm] + KLMA 30063 M9 misf G6 [cytoplasm]

9214. KLMA 30063 M9 ERAD sec Dsk2p Rad23p Png1p Uba1p complex
   KLMA 30063 M9 misf G6 [cytoplasm] => 2 N-acetyl-alpha-D-glucosamine 1-phosphate [cytoplasm] + 7 D-mannose [endoplasmic reticulum] + KLMA 30063 misfolding [cytoplasm]

9215. KLMA 30063 M8 GNG G4 mature LDSV Arf1p Sec3p Sec5p Sec6p Sec8p Sec10p Sec15p Exo70p Exo84p Sec4p Chc1p Clc1p
   H2O [cytoplasm] + GTP [cytoplasm] + KLMA 30063 M8 GNG G4 mature[Golgi] [Golgi] => H+ [cytoplasm] + phosphate [cytoplasm] + GDP [cytoplasm] + KLMA_30063_folding [cell envelope]

9216. r_0402_1_complex_formation
   KLMA_30063_folding [cell envelope] => r 0402 1 complex [cytoplasm]

9217. KLMA_30073_Post_translation_PSTA_sec_BIP_NEFS_complex
   14 ATP [cytoplasm] + 14 H2O [cytoplasm] + KLMA 30073 translocate 3 [cytoplasm] => 14 H+ [cytoplasm] + 14 ADP [cytoplasm] + 14 phosphate [cytoplasm] + KLMA_30073 [endoplasmic reticulum]

9218. KLMA_30073_Survaliancecplx formation of misfoled protein_Yos9p_Hrd1p_Hrd3p
   8 Ubiquitin for Transfer [cytoplasm] + KLMA_30073_misf_G5 [endoplasmic reticulum] => 8 Ubiquitin [cytoplasm] + KLMA 30073 misf G6 [cytoplasm]

9219. KLMA 30073 mature LDSV Arf1p Sec3p Sec5p Sec6p Sec8p Sec10p Sec15p Exo70p Exo84p Sec4p Chc1p Clc1p
   H2O [cytoplasm] + GTP [cytoplasm] + KLMA 30073 mature[Golgi] [Golgi] => H+ [cytoplasm] + phosphate [cytoplasm] + GDP [cytoplasm] + KLMA_30073_folding [cell envelope]

9220. r_1318_19_complex_formation
   KLMA_30073_folding [cell envelope] => r 1318 19 complex [cytoplasm]

9221. r_1319_19_fwd_complex_formation
   KLMA_30073_folding [cell envelope] => r 1319 19 fwd complex [cytoplasm]

9222. r_1319_19_rvs_complex_formation
   KLMA_30073_folding [cell envelope] => r 1319 19 rvs complex [cytoplasm]

9223. r_1327_19_complex_formation
   KLMA_30073_folding [cell envelope] => r 1327 19 complex [cytoplasm]

9224. r_1330_19_complex_formation
   KLMA_30073_folding [cell envelope] => r 1330 19 complex [cytoplasm]

9225. r_1332_14_complex_formation
   KLMA_30073_folding [cell envelope] => r 1332 14 complex [cytoplasm]

9226. r_1340_10_complex_formation
   KLMA_30073_folding [cell envelope] => r 1340 10 complex [cytoplasm]

9227. r_1342_19_complex_formation
   KLMA_30073_folding [cell envelope] => r 1342 19 complex [cytoplasm]

9228. r_1354_19_complex_formation
   KLMA_30073_folding [cell envelope] => r 1354 19 complex [cytoplasm]

9229. r_1356_17_complex_formation
   KLMA_30073_folding [cell envelope] => r 1356 17 complex [cytoplasm]

9230. r_1357_20_complex_formation
   KLMA_30073_folding [cell envelope] => r 1357 20 complex [cytoplasm]

9231. r_1361_19_complex_formation
   KLMA_30073_folding [cell envelope] => r 1361 19 complex [cytoplasm]

9232. r_1363_20_complex_formation
   KLMA_30073_folding [cell envelope] => r 1363 20 complex [cytoplasm]

9233. r_1365_19_complex_formation
   KLMA_30073_folding [cell envelope] => r 1365 19 complex [cytoplasm]

9234. r_1367_20_complex_formation
   KLMA_30073_folding [cell envelope] => r 1367 20 complex [cytoplasm]

9235. r_1368_18_complex_formation
   KLMA_30073_folding [cell envelope] => r 1368 18 complex [cytoplasm]

9236. r_1369_19_complex_formation
   KLMA_30073_folding [cell envelope] => r 1369 19 complex [cytoplasm]

9237. r_1370_10_complex_formation
   KLMA_30073_folding [cell envelope] => r 1370 10 complex [cytoplasm]

9238. r_1371_19_complex_formation
   KLMA_30073_folding [cell envelope] => r 1371 19 complex [cytoplasm]

9239. r_1373_19_complex_formation
   KLMA_30073_folding [cell envelope] => r 1373 19 complex [cytoplasm]

9240. r_1374_19_complex_formation
   KLMA_30073_folding [cell envelope] => r 1374 19 complex [cytoplasm]

9241. r_1375_19_complex_formation
   KLMA_30073_folding [cell envelope] => r 1375 19 complex [cytoplasm]

9242. r_1377_20_complex_formation
   KLMA_30073_folding [cell envelope] => r 1377 20 complex [cytoplasm]

9243. r_1378_20_complex_formation
   KLMA_30073_folding [cell envelope] => r 1378 20 complex [cytoplasm]

9244. r_1379_19_complex_formation
   KLMA_30073_folding [cell envelope] => r 1379 19 complex [cytoplasm]

9245. r_1401_19_complex_formation
   KLMA_30073_folding [cell envelope] => r 1401 19 complex [cytoplasm]

9246. r_1402_19_complex_formation
   KLMA_30073_folding [cell envelope] => r 1402 19 complex [cytoplasm]

9247. r_1403_19_complex_formation
   KLMA_30073_folding [cell envelope] => r 1403 19 complex [cytoplasm]

9248. r_1451_9_fwd_complex_formation
   KLMA_30073_folding [cell envelope] => r 1451 9 fwd complex [cytoplasm]

9249. r_1451_9_rvs_complex_formation
   KLMA_30073_folding [cell envelope] => r 1451 9 rvs complex [cytoplasm]

9250. r_1452_13_fwd_complex_formation
   KLMA_30073_folding [cell envelope] => r 1452 13 fwd complex [cytoplasm]

9251. r_1452_13_rvs_complex_formation
   KLMA_30073_folding [cell envelope] => r 1452 13 rvs complex [cytoplasm]

9252. r_1453_15_fwd_complex_formation
   KLMA_30073_folding [cell envelope] => r 1453 15 fwd complex [cytoplasm]

9253. r_1453_15_rvs_complex_formation
   KLMA_30073_folding [cell envelope] => r 1453 15 rvs complex [cytoplasm]

9254. r_1454_4_fwd_complex_formation
   KLMA_30073_folding [cell envelope] => r 1454 4 fwd complex [cytoplasm]

9255. r_1454_4_rvs_complex_formation
   KLMA_30073_folding [cell envelope] => r 1454 4 rvs complex [cytoplasm]

9256. r_1456_4_fwd_complex_formation
   KLMA_30073_folding [cell envelope] => r 1456 4 fwd complex [cytoplasm]

9257. r_1456_4_rvs_complex_formation
   KLMA_30073_folding [cell envelope] => r 1456 4 rvs complex [cytoplasm]

9258. r_1458_15_fwd_complex_formation
   KLMA_30073_folding [cell envelope] => r 1458 15 fwd complex [cytoplasm]

9259. r_1458_15_rvs_complex_formation
   KLMA_30073_folding [cell envelope] => r 1458 15 rvs complex [cytoplasm]

9260. r_1459_16_fwd_complex_formation
   KLMA_30073_folding [cell envelope] => r 1459 16 fwd complex [cytoplasm]

9261. r_1459_16_rvs_complex_formation
   KLMA_30073_folding [cell envelope] => r 1459 16 rvs complex [cytoplasm]

9262. r_1460_17_fwd_complex_formation
   KLMA_30073_folding [cell envelope] => r 1460 17 fwd complex [cytoplasm]

9263. r_1460_17_rvs_complex_formation
   KLMA_30073_folding [cell envelope] => r 1460 17 rvs complex [cytoplasm]

9264. r_1462_7_fwd_complex_formation
   KLMA_30073_folding [cell envelope] => r 1462 7 fwd complex [cytoplasm]

9265. r_1462_7_rvs_complex_formation
   KLMA_30073_folding [cell envelope] => r 1462 7 rvs complex [cytoplasm]

9266. r_1463_7_fwd_complex_formation
   KLMA_30073_folding [cell envelope] => r 1463 7 fwd complex [cytoplasm]

9267. r_1463_7_rvs_complex_formation
   KLMA_30073_folding [cell envelope] => r 1463 7 rvs complex [cytoplasm]

9268. r_1464_17_fwd_complex_formation
   KLMA_30073_folding [cell envelope] => r 1464 17 fwd complex [cytoplasm]

9269. r_1464_17_rvs_complex_formation
   KLMA_30073_folding [cell envelope] => r 1464 17 rvs complex [cytoplasm]

9270. Importing KLMA_30089 into m
   KLMA 30089 peptide [cytoplasm] => KLMA 30089 peptide [mitochondrion]

9271. export KLMA_30089 subunit from m
   KLMA 30089 subunit [mitochondrion] => KLMA 30089 subunit [cytoplasm]

9272. KLMA_30093 Signal peptidase
   H2O [cytoplasm] + KLMA 30093 translocate 3 [cytoplasm] => KLMA_30093 [endoplasmic reticulum] + KLMA_30093_sp [endoplasmic reticulum]

9273. KLMA_30093_ERNG_NG_OSTC_complex ER N-glycosylation
   2 Glucose(3)Mannose(9)GlucoseNAc(2)-PP-dolichol [endoplasmic reticulum] + KLMA_30093 [endoplasmic reticulum] => 2 dolichyl phosphate[endoplasmic reticulum] + KLMA_30093_G3M9 [endoplasmic reticulum]

9274. KLMA_30093_export sp to cytosol
   KLMA_30093_sp [endoplasmic reticulum] => KLMA 30093 sp [cytoplasm]

9275. KLMA_30093_M9_Survaliancecplx formation of misfoled protein_Yos9p_Hrd1p_Hrd3p
   8 Ubiquitin for Transfer [cytoplasm] + KLMA_30093_M9_misf_G5 [endoplasmic reticulum] => 8 Ubiquitin [cytoplasm] + KLMA 30093 M9 misf G6 [cytoplasm]

9276. KLMA 30093 M9 ERAD sec Dsk2p Rad23p Png1p Uba1p complex
   KLMA 30093 M9 misf G6 [cytoplasm] => 4 N-acetyl-alpha-D-glucosamine 1-phosphate [cytoplasm] + 14 D-mannose [endoplasmic reticulum] + KLMA 30093 misfolding [cytoplasm]

9277. KLMA 30093 M8 GNG G4 mature LDSV Arf1p Sec3p Sec5p Sec6p Sec8p Sec10p Sec15p Exo70p Exo84p Sec4p Chc1p Clc1p
   H2O [cytoplasm] + GTP [cytoplasm] + KLMA 30093 M8 GNG G4 mature[Golgi] [Golgi] => H+ [cytoplasm] + phosphate [cytoplasm] + GDP [cytoplasm] + KLMA_30093_folding [cell envelope]

9278. r_1311_1_fwd_complex_formation
   KLMA_30093_folding [cell envelope] => r 1311 1 fwd complex [cytoplasm]

9279. r_1311_1_rvs_complex_formation
   KLMA_30093_folding [cell envelope] => r 1311 1 rvs complex [cytoplasm]

9280. r_1312_1_fwd_complex_formation
   KLMA_30093_folding [cell envelope] => r 1312 1 fwd complex [cytoplasm]

9281. r_1312_1_rvs_complex_formation
   KLMA_30093_folding [cell envelope] => r 1312 1 rvs complex [cytoplasm]

9282. r_1313_1_fwd_complex_formation
   KLMA_30093_folding [cell envelope] => r 1313 1 fwd complex [cytoplasm]

9283. r_1313_1_rvs_complex_formation
   KLMA_30093_folding [cell envelope] => r 1313 1 rvs complex [cytoplasm]

9284. r_1315_1_fwd_complex_formation
   KLMA_30093_folding [cell envelope] => r 1315 1 fwd complex [cytoplasm]

9285. r_1315_1_rvs_complex_formation
   KLMA_30093_folding [cell envelope] => r 1315 1 rvs complex [cytoplasm]

9286. r_1316_1_fwd_complex_formation
   KLMA_30093_folding [cell envelope] => r 1316 1 fwd complex [cytoplasm]

9287. r_1316_1_rvs_complex_formation
   KLMA_30093_folding [cell envelope] => r 1316 1 rvs complex [cytoplasm]

9288. r_1317_1_fwd_complex_formation
   KLMA_30093_folding [cell envelope] => r 1317 1 fwd complex [cytoplasm]

9289. r_1317_1_rvs_complex_formation
   KLMA_30093_folding [cell envelope] => r 1317 1 rvs complex [cytoplasm]

9290. r_1347_1_fwd_complex_formation
   KLMA_30093_folding [cell envelope] => r 1347 1 fwd complex [cytoplasm]

9291. r_1347_1_rvs_complex_formation
   KLMA_30093_folding [cell envelope] => r 1347 1 rvs complex [cytoplasm]

9292. r_1400_1_fwd_complex_formation
   KLMA_30093_folding [cell envelope] => r 1400 1 fwd complex [cytoplasm]

9293. r_1400_1_rvs_complex_formation
   KLMA_30093_folding [cell envelope] => r 1400 1 rvs complex [cytoplasm]

9294. r_1405_5_fwd_complex_formation
   KLMA_30093_folding [cell envelope] => r 1405 5 fwd complex [cytoplasm]

9295. r_1405_5_rvs_complex_formation
   KLMA_30093_folding [cell envelope] => r 1405 5 rvs complex [cytoplasm]

9296. r_1406_3_fwd_complex_formation
   KLMA_30093_folding [cell envelope] => r 1406 3 fwd complex [cytoplasm]

9297. r_1406_3_rvs_complex_formation
   KLMA_30093_folding [cell envelope] => r 1406 3 rvs complex [cytoplasm]

9298. r_1407_5_fwd_complex_formation
   KLMA_30093_folding [cell envelope] => r 1407 5 fwd complex [cytoplasm]

9299. r_1407_5_rvs_complex_formation
   KLMA_30093_folding [cell envelope] => r 1407 5 rvs complex [cytoplasm]

9300. r_1408_4_fwd_complex_formation
   KLMA_30093_folding [cell envelope] => r 1408 4 fwd complex [cytoplasm]

9301. r_1408_4_rvs_complex_formation
   KLMA_30093_folding [cell envelope] => r 1408 4 rvs complex [cytoplasm]

9302. r_1409_5_fwd_complex_formation
   KLMA_30093_folding [cell envelope] => r 1409 5 fwd complex [cytoplasm]

9303. r_1409_5_rvs_complex_formation
   KLMA_30093_folding [cell envelope] => r 1409 5 rvs complex [cytoplasm]

9304. r_1410_2_fwd_complex_formation
   KLMA_30093_folding [cell envelope] => r 1410 2 fwd complex [cytoplasm]

9305. r_1410_2_rvs_complex_formation
   KLMA_30093_folding [cell envelope] => r 1410 2 rvs complex [cytoplasm]

9306. r_1411_2_fwd_complex_formation
   KLMA_30093_folding [cell envelope] => r 1411 2 fwd complex [cytoplasm]

9307. r_1411_2_rvs_complex_formation
   KLMA_30093_folding [cell envelope] => r 1411 2 rvs complex [cytoplasm]

9308. r_1412_4_fwd_complex_formation
   KLMA_30093_folding [cell envelope] => r 1412 4 fwd complex [cytoplasm]

9309. r_1412_4_rvs_complex_formation
   KLMA_30093_folding [cell envelope] => r 1412 4 rvs complex [cytoplasm]

9310. r_1413_4_fwd_complex_formation
   KLMA_30093_folding [cell envelope] => r 1413 4 fwd complex [cytoplasm]

9311. r_1413_4_rvs_complex_formation
   KLMA_30093_folding [cell envelope] => r 1413 4 rvs complex [cytoplasm]

9312. r_1416_4_fwd_complex_formation
   KLMA_30093_folding [cell envelope] => r 1416 4 fwd complex [cytoplasm]

9313. r_1416_4_rvs_complex_formation
   KLMA_30093_folding [cell envelope] => r 1416 4 rvs complex [cytoplasm]

9314. r_1418_7_fwd_complex_formation
   KLMA_30093_folding [cell envelope] => r 1418 7 fwd complex [cytoplasm]

9315. r_1418_7_rvs_complex_formation
   KLMA_30093_folding [cell envelope] => r 1418 7 rvs complex [cytoplasm]

9316. r_1419_5_fwd_complex_formation
   KLMA_30093_folding [cell envelope] => r 1419 5 fwd complex [cytoplasm]

9317. r_1419_5_rvs_complex_formation
   KLMA_30093_folding [cell envelope] => r 1419 5 rvs complex [cytoplasm]

9318. r_1423_6_fwd_complex_formation
   KLMA_30093_folding [cell envelope] => r 1423 6 fwd complex [cytoplasm]

9319. r_1423_6_rvs_complex_formation
   KLMA_30093_folding [cell envelope] => r 1423 6 rvs complex [cytoplasm]

9320. r_1424_7_fwd_complex_formation
   KLMA_30093_folding [cell envelope] => r 1424 7 fwd complex [cytoplasm]

9321. r_1424_7_rvs_complex_formation
   KLMA_30093_folding [cell envelope] => r 1424 7 rvs complex [cytoplasm]

9322. r_1425_13_fwd_complex_formation
   KLMA_30093_folding [cell envelope] => r 1425 13 fwd complex [cytoplasm]

9323. r_1425_13_rvs_complex_formation
   KLMA_30093_folding [cell envelope] => r 1425 13 rvs complex [cytoplasm]

9324. r_1428_2_fwd_complex_formation
   KLMA_30093_folding [cell envelope] => r 1428 2 fwd complex [cytoplasm]

9325. r_1428_2_rvs_complex_formation
   KLMA_30093_folding [cell envelope] => r 1428 2 rvs complex [cytoplasm]

9326. r_1429_4_fwd_complex_formation
   KLMA_30093_folding [cell envelope] => r 1429 4 fwd complex [cytoplasm]

9327. r_1429_4_rvs_complex_formation
   KLMA_30093_folding [cell envelope] => r 1429 4 rvs complex [cytoplasm]

9328. Importing KLMA_30105 into m
   KLMA 30105 peptide [cytoplasm] => KLMA 30105 peptide [mitochondrion]

9329. export KLMA_30105 subunit from m
   KLMA 30105 subunit [mitochondrion] => KLMA 30105 subunit [cytoplasm]

9330. KLMA_30107 Signal peptidase
   H2O [cytoplasm] + KLMA 30107 translocate 3 [cytoplasm] => KLMA_30107 [endoplasmic reticulum] + KLMA_30107_sp [endoplasmic reticulum]

9331. KLMA_30107_export sp to cytosol
   KLMA_30107_sp [endoplasmic reticulum] => KLMA 30107 sp [cytoplasm]

9332. KLMA 30107 GPI G6 OG M1 M9 ERADM sec Sbh1p Sss1p Ssh1p Cdc48p Ubx2p Ufd1p Npl4p complex
   8 Ubiquitin for Transfer [cytoplasm] + KLMA_30107_GPI_G6_OG_M1_M9_misf_G5 [endoplasmic reticulum] => 8 Ubiquitin [cytoplasm] + KLMA 30107 GPI G6 OG M1 M9 misf G6 [cytoplasm]

9333. KLMA 30107 GPI G6 OG M1 M9 ERAD sec Dsk2p Rad23p Png1p Uba1p complex
   KLMA 30107 GPI G6 OG M1 M9 misf G6 [cytoplasm] => 4 N-acetyl-alpha-D-glucosamine 1-phosphate [cytoplasm] + 17 D-mannose [endoplasmic reticulum] + KLMA 30107 misfolding [cytoplasm]

9334. KLMA 30107 GPI G6 OG M1 M8 GNG G4 GOG G2 mature GLER COPI formation Arf1p Gea1p Gea2p Rer1p Erd2p Cop1p Sec26p Sec27p Sec21p Ret2p Sec28p Ret3p
   2 H2O [cytoplasm] + 2 GTP [cytoplasm] + KLMA 30107 GPI G6 OG M1 M8 GNG G4 GOG G2 mature[Golgi] [Golgi] => 2 H+ [cytoplasm] + 2 phosphate [cytoplasm] + 2 GDP [cytoplasm] + KLMA 30107 GPI G6 OG M1 M8 GNG G4 GOG G2 mature COPI G1 [cytoplasm]

9335. KLMA 30107 GPI G6 OG M1 M8 GNG G4 GOG G2 mature GLER COPI uncoating and fission Rer1p Ret2p Cop1p Sec27p Sec21p Bet1p
   KLMA 30107 GPI G6 OG M1 M8 GNG G4 GOG G2 mature COPI G1 [cytoplasm] => KLMA_30107_mature [endoplasmic reticulum]

9336. KLMA_30124_Post_translation_PSTB_sec_Get1_Get2_complex
   KLMA 30124 translocate 2 [cytoplasm] => KLMA_30124 [endoplasmic reticulum]

9337. KLMA_30124_GPI_G6_Survaliancecplx formation of misfoled protein_Yos9p_Hrd1p_Hrd3p
   8 Ubiquitin for Transfer [cytoplasm] + KLMA_30124_GPI_G6_misf_G5 [endoplasmic reticulum] => 8 Ubiquitin [cytoplasm] + KLMA 30124 GPI G6 misf G6 [cytoplasm]

9338. KLMA 30124 GPI G6 mature LDSV Arf1p Sec3p Sec5p Sec6p Sec8p Sec10p Sec15p Exo70p Exo84p Sec4p Chc1p Clc1p
   H2O [cytoplasm] + GTP [cytoplasm] + KLMA 30124 GPI G6 mature[Golgi] [Golgi] => H+ [cytoplasm] + phosphate [cytoplasm] + GDP [cytoplasm] + KLMA_30124_folding [cell envelope]

9339. r_0052_fwd_complex_formation
   KLMA_80408_folding [mitochondrial membrane] + KLMA_20466_folding [mitochondrial membrane] + KLMA_50550_folding [cell envelope] + KLMA_30124_folding [cell envelope] => r 0052 fwd complex [cytoplasm]

9340. r_0052_rvs_complex_formation
   KLMA_80408_folding [mitochondrial membrane] + KLMA_20466_folding [mitochondrial membrane] + KLMA_50550_folding [cell envelope] + KLMA_30124_folding [cell envelope] => r 0052 rvs complex [cytoplasm]

9341. r_0053_fwd_complex_formation
   KLMA_80408_folding [mitochondrial membrane] + KLMA_20466_folding [mitochondrial membrane] + KLMA_50550_folding [cell envelope] + KLMA_30124_folding [cell envelope] => r 0053 fwd complex [cytoplasm]

9342. r_0053_rvs_complex_formation
   KLMA_80408_folding [mitochondrial membrane] + KLMA_20466_folding [mitochondrial membrane] + KLMA_50550_folding [cell envelope] + KLMA_30124_folding [cell envelope] => r 0053 rvs complex [cytoplasm]

9343. Importing KLMA_30148 into m
   KLMA 30148 peptide [cytoplasm] => KLMA 30148 peptide [mitochondrion]

9344. export KLMA_30148 subunit from m
   KLMA 30148 subunit [mitochondrion] => KLMA 30148 subunit [cytoplasm]

9345. KLMA_30152 Signal peptidase
   H2O [cytoplasm] + KLMA 30152 translocate 3 [cytoplasm] => KLMA_30152 [endoplasmic reticulum] + KLMA_30152_sp [endoplasmic reticulum]

9346. KLMA_30152_ERNG_NG_OSTC_complex ER N-glycosylation
   3 Glucose(3)Mannose(9)GlucoseNAc(2)-PP-dolichol [endoplasmic reticulum] + KLMA_30152 [endoplasmic reticulum] => 3 dolichyl phosphate[endoplasmic reticulum] + KLMA_30152_G3M9 [endoplasmic reticulum]

9347. KLMA_30152_export sp to cytosol
   KLMA_30152_sp [endoplasmic reticulum] => KLMA 30152 sp [cytoplasm]

9348. KLMA_30152_M9_Survaliancecplx formation of misfoled protein_Yos9p_Hrd1p_Hrd3p
   8 Ubiquitin for Transfer [cytoplasm] + KLMA_30152_M9_misf_G5 [endoplasmic reticulum] => 8 Ubiquitin [cytoplasm] + KLMA 30152 M9 misf G6 [cytoplasm]

9349. KLMA 30152 M9 ERAD sec Dsk2p Rad23p Png1p Uba1p complex
   KLMA 30152 M9 misf G6 [cytoplasm] => 6 N-acetyl-alpha-D-glucosamine 1-phosphate [cytoplasm] + 21 D-mannose [endoplasmic reticulum] + KLMA 30152 misfolding [cytoplasm]

9350. KLMA 30152 M8 GNG G4 mature HDSVI Arf1p Pep12p Swa2p Chc1p Clc1p Apl4p Apl2p Apm1p Aps1p
   H2O [cytoplasm] + GTP [cytoplasm] + KLMA 30152 M8 GNG G4 mature[Golgi] [Golgi] => H+ [cytoplasm] + phosphate [cytoplasm] + GDP [cytoplasm] + KLMA_30152_M8_GNG_G4_mature [cell envelope]

9351. KLMA 30152 M8 GNG G4 mature HDSVII Vps1p Chc1p Clc1p
   H2O [cytoplasm] + GTP [cytoplasm] + KLMA_30152_M8_GNG_G4_mature [cell envelope] => H+ [cytoplasm] + phosphate [cytoplasm] + GDP [cytoplasm] + KLMA 30152 folding [extracellular]

9352. r_0377_3_complex_formation
   KLMA 30152 folding [extracellular] => r 0377 3 complex [cytoplasm]

9353. r_0379_3_complex_formation
   KLMA 30152 folding [extracellular] => r 0379 3 complex [cytoplasm]

9354. r_0380_3_complex_formation
   KLMA 30152 folding [extracellular] => r 0380 3 complex [cytoplasm]

9355. r_1200_3_complex_formation
   KLMA 30152 folding [extracellular] => r 1200 3 complex [cytoplasm]

9356. KLMA_30155_Post_translation_PSTA_sec_BIP_NEFS_complex
   14 ATP [cytoplasm] + 14 H2O [cytoplasm] + KLMA 30155 translocate 3 [cytoplasm] => 14 H+ [cytoplasm] + 14 ADP [cytoplasm] + 14 phosphate [cytoplasm] + KLMA_30155 [endoplasmic reticulum]

9357. KLMA_30155_Survaliancecplx formation of misfoled protein_Yos9p_Hrd1p_Hrd3p
   8 Ubiquitin for Transfer [cytoplasm] + KLMA_30155_misf_G5 [endoplasmic reticulum] => 8 Ubiquitin [cytoplasm] + KLMA 30155 misf G6 [cytoplasm]

9358. KLMA 30155 mature LDSV Arf1p Sec3p Sec5p Sec6p Sec8p Sec10p Sec15p Exo70p Exo84p Sec4p Chc1p Clc1p
   H2O [cytoplasm] + GTP [cytoplasm] + KLMA 30155 mature[Golgi] [Golgi] => H+ [cytoplasm] + phosphate [cytoplasm] + GDP [cytoplasm] + KLMA_30155_folding [cell envelope]

9359. r_0148_1_complex_formation
   KLMA_30155_folding [cell envelope] => r 0148 1 complex [cytoplasm]

9360. KLMA_30158 Signal peptidase
   H2O [cytoplasm] + KLMA 30158 translocate 3 [cytoplasm] => KLMA_30158 [endoplasmic reticulum] + KLMA_30158_sp [endoplasmic reticulum]

9361. KLMA_30158_export sp to cytosol
   KLMA_30158_sp [endoplasmic reticulum] => KLMA 30158 sp [cytoplasm]

9362. KLMA_30158_ERADM_sec_Sbh1p_Sss1p_Ssh1p_Cdc48p_Ubx2p_Ufd1p_Npl4p_complex
   8 Ubiquitin for Transfer [cytoplasm] + KLMA_30158_misf_G5 [endoplasmic reticulum] => 8 Ubiquitin [cytoplasm] + KLMA 30158 misf G6 [cytoplasm]

9363. KLMA 30158 mature GLER COPI formation Arf1p Gea1p Gea2p Rer1p Erd2p Cop1p Sec26p Sec27p Sec21p Ret2p Sec28p Ret3p
   2 H2O [cytoplasm] + 2 GTP [cytoplasm] + KLMA 30158 mature[Golgi] [Golgi] => 2 H+ [cytoplasm] + 2 phosphate [cytoplasm] + 2 GDP [cytoplasm] + KLMA 30158 mature COPI G1 [cytoplasm]

9364. KLMA 30158 mature GLER COPI uncoating and fission Rer1p Ret2p Cop1p Sec27p Sec21p Bet1p
   KLMA 30158 mature COPI G1 [cytoplasm] => KLMA_30158_mature [endoplasmic reticulum]

9365. KLMA_30158_mature_GLER3_final demand
   KLMA_30158_mature [endoplasmic reticulum] => KLMA_30158_folding [endoplasmic reticulum membrane]

9366. r_0426_complex_formation
   KLMA_30158_folding [endoplasmic reticulum membrane] => r 0426 complex [cytoplasm]

9367. KLMA_30164 Signal peptidase
   H2O [cytoplasm] + KLMA 30164 translocate 3 [cytoplasm] => KLMA_30164 [endoplasmic reticulum] + KLMA_30164_sp [endoplasmic reticulum]

9368. KLMA_30164_export sp to cytosol
   KLMA_30164_sp [endoplasmic reticulum] => KLMA 30164 sp [cytoplasm]

9369. KLMA 30164 GPI G6 M9 ERADM sec Sbh1p Sss1p Ssh1p Cdc48p Ubx2p Ufd1p Npl4p complex
   8 Ubiquitin for Transfer [cytoplasm] + KLMA_30164_GPI_G6_M9_misf_G5 [endoplasmic reticulum] => 8 Ubiquitin [cytoplasm] + KLMA 30164 GPI G6 M9 misf G6 [cytoplasm]

9370. KLMA 30164 GPI G6 M9 ERAD sec Dsk2p Rad23p Png1p Uba1p complex
   KLMA 30164 GPI G6 M9 misf G6 [cytoplasm] => 4 N-acetyl-alpha-D-glucosamine 1-phosphate [cytoplasm] + 14 D-mannose [endoplasmic reticulum] + KLMA 30164 misfolding [cytoplasm]

9371. KLMA 30164 GPI G6 M8 GNG G4 mature GLER COPI formation Arf1p Gea1p Gea2p Rer1p Erd2p Cop1p Sec26p Sec27p Sec21p Ret2p Sec28p Ret3p
   2 H2O [cytoplasm] + 2 GTP [cytoplasm] + KLMA 30164 GPI G6 M8 GNG G4 mature[Golgi] [Golgi] => 2 H+ [cytoplasm] + 2 phosphate [cytoplasm] + 2 GDP [cytoplasm] + KLMA 30164 GPI G6 M8 GNG G4 mature COPI G1 [cytoplasm]

9372. KLMA 30164 GPI G6 M8 GNG G4 mature GLER COPI uncoating and fission Rer1p Ret2p Cop1p Sec27p Sec21p Bet1p
   KLMA 30164 GPI G6 M8 GNG G4 mature COPI G1 [cytoplasm] => KLMA_30164_mature [endoplasmic reticulum]

9373. KLMA_30164_GPI_G6_M8_GNG_G4_mature_GLER3_final demand
   KLMA_30164_mature [endoplasmic reticulum] => KLMA_30164_folding [endoplasmic reticulum membrane]

9374. r_0916_complex_formation
   KLMA_30164_folding [endoplasmic reticulum membrane] => r 0916 complex [cytoplasm]

9375. KLMA_30194_Post_translation_PSTA_sec_BIP_NEFS_complex
   23 ATP [cytoplasm] + 23 H2O [cytoplasm] + KLMA 30194 translocate 3 [cytoplasm] => 23 H+ [cytoplasm] + 23 ADP [cytoplasm] + 23 phosphate [cytoplasm] + KLMA_30194 [endoplasmic reticulum]

9376. KLMA_30194_ERNG_NG_OSTC_complex ER N-glycosylation
   6 Glucose(3)Mannose(9)GlucoseNAc(2)-PP-dolichol [endoplasmic reticulum] + KLMA_30194 [endoplasmic reticulum] => 6 dolichyl phosphate[endoplasmic reticulum] + KLMA_30194_G3M9 [endoplasmic reticulum]

9377. KLMA_30194_M9_Survaliancecplx formation of misfoled protein_Yos9p_Hrd1p_Hrd3p
   8 Ubiquitin for Transfer [cytoplasm] + KLMA_30194_M9_misf_G5 [endoplasmic reticulum] => 8 Ubiquitin [cytoplasm] + KLMA 30194 M9 misf G6 [cytoplasm]

9378. KLMA 30194 M9 ERAD sec Dsk2p Rad23p Png1p Uba1p complex
   KLMA 30194 M9 misf G6 [cytoplasm] => 12 N-acetyl-alpha-D-glucosamine 1-phosphate [cytoplasm] + 42 D-mannose [endoplasmic reticulum] + KLMA 30194 misfolding [cytoplasm]

9379. KLMA 30194 M8 GNG G4 mature transportFromGolgiToOthercompartment
   KLMA 30194 M8 GNG G4 mature[Golgi] [Golgi] => KLMA_30194_folding[Golgi membrane] [Golgi membrane]

9380. r_0373_2_complex_formation
   KLMA_30194_folding[Golgi membrane] [Golgi membrane] => r 0373 2 complex [cytoplasm]

9381. r_0374_2_complex_formation
   KLMA_30194_folding[Golgi membrane] [Golgi membrane] => r 0374 2 complex [cytoplasm]

9382. Importing KLMA_30196 into m
   KLMA 30196 peptide [cytoplasm] => KLMA 30196 peptide [mitochondrion]

9383. export KLMA_30196 subunit from m
   KLMA 30196 subunit [mitochondrion] => KLMA 30196 subunit [cytoplasm]

9384. KLMA_30204 Signal peptidase
   H2O [cytoplasm] + KLMA 30204 translocate 3 [cytoplasm] => KLMA_30204 [endoplasmic reticulum] + KLMA_30204_sp [endoplasmic reticulum]

9385. KLMA_30204_ERNG_NG_OSTC_complex ER N-glycosylation
   Glucose(3)Mannose(9)GlucoseNAc(2)-PP-dolichol [endoplasmic reticulum] + KLMA_30204 [endoplasmic reticulum] => dolichyl phosphate[endoplasmic reticulum] + KLMA_30204_G3M9 [endoplasmic reticulum]

9386. KLMA_30204_export sp to cytosol
   KLMA_30204_sp [endoplasmic reticulum] => KLMA 30204 sp [cytoplasm]

9387. KLMA 30204 M9 ERADM sec Sbh1p Sss1p Ssh1p Cdc48p Ubx2p Ufd1p Npl4p complex
   8 Ubiquitin for Transfer [cytoplasm] + KLMA_30204_M9_misf_G5 [endoplasmic reticulum] => 8 Ubiquitin [cytoplasm] + KLMA 30204 M9 misf G6 [cytoplasm]

9388. KLMA 30204 M9 ERAD sec Dsk2p Rad23p Png1p Uba1p complex
   KLMA 30204 M9 misf G6 [cytoplasm] => 2 N-acetyl-alpha-D-glucosamine 1-phosphate [cytoplasm] + 7 D-mannose [endoplasmic reticulum] + KLMA 30204 misfolding [cytoplasm]

9389. KLMA 30204 M8 GNG G4 mature GLER COPI formation Arf1p Gea1p Gea2p Rer1p Erd2p Cop1p Sec26p Sec27p Sec21p Ret2p Sec28p Ret3p
   2 H2O [cytoplasm] + 2 GTP [cytoplasm] + KLMA 30204 M8 GNG G4 mature[Golgi] [Golgi] => 2 H+ [cytoplasm] + 2 phosphate [cytoplasm] + 2 GDP [cytoplasm] + KLMA 30204 M8 GNG G4 mature COPI G1 [cytoplasm]

9390. KLMA 30204 M8 GNG G4 mature GLER COPI uncoating and fission Rer1p Ret2p Cop1p Sec27p Sec21p Bet1p
   KLMA 30204 M8 GNG G4 mature COPI G1 [cytoplasm] => KLMA_30204_mature [endoplasmic reticulum]

9391. KLMA_30204_M8_GNG_G4_mature_GLER3_final demand
   KLMA_30204_mature [endoplasmic reticulum] => KLMA_30204_folding [endoplasmic reticulum membrane]

9392. r_0316_complex_formation
   KLMA_30204_folding [endoplasmic reticulum membrane] => r 0316 complex [cytoplasm]

9393. KLMA_30208_Post_translation_PSTA_sec_BIP_NEFS_complex
   3 ATP [cytoplasm] + 3 H2O [cytoplasm] + KLMA 30208 translocate 3 [cytoplasm] => 3 H+ [cytoplasm] + 3 ADP [cytoplasm] + 3 phosphate [cytoplasm] + KLMA_30208 [endoplasmic reticulum]

9394. KLMA_30208_Survaliancecplx formation of misfoled protein_Yos9p_Hrd1p_Hrd3p
   8 Ubiquitin for Transfer [cytoplasm] + KLMA_30208_misf_G5 [endoplasmic reticulum] => 8 Ubiquitin [cytoplasm] + KLMA 30208 misf G6 [cytoplasm]

9395. KLMA 30208 mature LDSV Arf1p Sec3p Sec5p Sec6p Sec8p Sec10p Sec15p Exo70p Exo84p Sec4p Chc1p Clc1p
   H2O [cytoplasm] + GTP [cytoplasm] + KLMA 30208 mature[Golgi] [Golgi] => H+ [cytoplasm] + phosphate [cytoplasm] + GDP [cytoplasm] + KLMA_30208_folding [cell envelope]

9396. r_1514_complex_formation
   KLMA_30208_folding [cell envelope] => r 1514 complex [cytoplasm]

9397. r_1521_complex_formation
   KLMA_30208_folding [cell envelope] => r 1521 complex [cytoplasm]

9398. r_1523_complex_formation
   KLMA_30208_folding [cell envelope] => r 1523 complex [cytoplasm]

9399. r_1525_complex_formation
   KLMA_30208_folding [cell envelope] => r 1525 complex [cytoplasm]

9400. r_1535_complex_formation
   KLMA_30208_folding [cell envelope] => r 1535 complex [cytoplasm]

9401. r_1539_complex_formation
   KLMA_30208_folding [cell envelope] => r 1539 complex [cytoplasm]

9402. r_1543_complex_formation
   KLMA_30208_folding [cell envelope] => r 1543 complex [cytoplasm]

9403. r_1546_complex_formation
   KLMA_30208_folding [cell envelope] => r 1546 complex [cytoplasm]

9404. r_1555_complex_formation
   KLMA_30208_folding [cell envelope] => r 1555 complex [cytoplasm]

9405. r_1572_complex_formation
   KLMA_30208_folding [cell envelope] => r 1572 complex [cytoplasm]

9406. r_1579_complex_formation
   KLMA_30208_folding [cell envelope] => r 1579 complex [cytoplasm]

9407. r_1583_complex_formation
   KLMA_30208_folding [cell envelope] => r 1583 complex [cytoplasm]

9408. r_1603_complex_formation
   KLMA_30208_folding [cell envelope] => r 1603 complex [cytoplasm]

9409. r_1609_complex_formation
   KLMA_30208_folding [cell envelope] => r 1609 complex [cytoplasm]

9410. r_1620_complex_formation
   KLMA_30208_folding [cell envelope] => r 1620 complex [cytoplasm]

9411. r_1629_complex_formation
   KLMA_30208_folding [cell envelope] => r 1629 complex [cytoplasm]

9412. r_1641_complex_formation
   KLMA_30208_folding [cell envelope] => r 1641 complex [cytoplasm]

9413. r_1648_complex_formation
   KLMA_30208_folding [cell envelope] => r 1648 complex [cytoplasm]

9414. r_1650_complex_formation
   KLMA_30208_folding [cell envelope] => r 1650 complex [cytoplasm]

9415. r_1655_complex_formation
   KLMA_30208_folding [cell envelope] => r 1655 complex [cytoplasm]

9416. r_1670_complex_formation
   KLMA_30208_folding [cell envelope] => r 1670 complex [cytoplasm]

Subsystem: Transport